Transport, Outer Membrane Porin in an organism or community that the file does not name
Subsystem of input (galaxyproject/tools-iuc), a genome-scale metabolic model of an organism or community that the file does not name. It holds 3 reactions.
The model file names no subsystems; reactions are grouped by the subsystem or pathway that their identifiers have in BiGG, VMH, KEGG or MetaCyc, so a group may be only a fragment of its pathway.

reaction | equation | compartment | EC | gene rule | PMID
rxn07919_c0: (R)-Propane-1,2-diol transport via diffusion (extracellular to periplasm) | (R)-1,2-Propanediol [cytosol] <=> (R)-1,2-Propanediol [extracellular space] | several | - | - | -
rxn08358_c0: Dimethyl sulfoxide transport via diffusion (extracellular to periplasm) | DMSO [cytosol] <=> DMSO [extracellular space] | several | - | - | -
rxn08751_c0: Indole transport via diffusion (extracellular to periplasm) | indol [cytosol] <=> indol [extracellular space] | several | - | - | -